Cholesterol metabolism in Streptococcus agalactiae STIR CD 24
Subsystem of AGORA2 Streptococcus agalactiae STIR CD 24, a genome-scale metabolic model of Streptococcus agalactiae STIR CD 24, version 2.01. It holds 4 reactions and 3 genes.

reaction | equation | compartment | EC | gene rule | PMID
Dimethylallyltranstransferase | Dimethylallyl diphosphate + Isopentenyl diphosphate => Geranyl diphosphate + Diphosphate | cytosol | 2.5.1.1 | unknown genes and SAG0128_RS114330 and unknown gene | -
Geranyltranstransferase | Geranyl diphosphate + Isopentenyl diphosphate => Farnesyl diphosphate + Diphosphate | cytosol | 2.5.1.10 | (unknown gene and SAG0128_RS114330 and unknown genes or SAG0128_RS114330 | -
Farnesyltranstransferase | Farnesyl diphosphate + Isopentenyl diphosphate => 2-trans,6-trans,10-trans-geranylgeranyl diphosphate(3-) + Diphosphate | cytosol | 2.5.1.29 | SAG0128_RS117420 | -
Farnesyltranstransferase (Trans, Trans, Cis-Geranylgeranyl Diphosphate-Generating) | Farnesyl diphosphate + Isopentenyl diphosphate => Diphosphate + trans,trans,cis-Geranylgeranyl diphosphate | cytosol | 2.5.1.- | SAG0128_RS116790 | -

Genes: SAG0128_RS114330, SAG0128_RS117420, SAG0128_RS116790